spirilloxanthin and 2,2'-diketo-spirilloxanthin biosynthesis in Stanieria cyanosphaera
Subsystem of Stanieria-Cyanosphaera (paromita98/RECONSTRUCTION-OF-GENOME-SCALE-METABOLIC-MODEL), a genome-scale metabolic model of Stanieria cyanosphaera. It holds 8 reactions and 1 gene.

- H2O + gamma-Carotene => 1'-Hydroxy-gamma-carotene in the cytosol. lycopene hydro-lyase (1-hydroxy-1,2-dihydrolycopene-forming) (EC 4.2.1.131), encoded by NC_019748_1_2603259_2602465. KEGG R07516; MetaNetX MNXR111137.
- H2O + Lycopene => Rhodopin in the cytosol. lycopene hydro-lyase (1-hydroxy-1,2-dihydrolycopene-forming) (EC 4.2.1.131), encoded by NC_019748_1_2603259_2602465. KEGG R07519; MetaNetX MNXR111140.
- H2O + Anhydrorhodovibrin <=> Rhodovibrin in the cytosol. lycopene hydro-lyase (1-hydroxy-1,2-dihydrolycopene-forming) (EC 4.2.1.131), encoded by NC_019748_1_2603259_2602465. KEGG R07522; MetaNetX MNXR111143.
- H2O + 3,4-Dihydroanhydrorhodovibrin <=> 3',4'-Dihydrorhodovibrin in the cytosol. lycopene hydro-lyase (1-hydroxy-1,2-dihydrolycopene-forming) (EC 4.2.1.131), encoded by NC_019748_1_2603259_2602465. KEGG R07528; MetaNetX MNXR111149.
- H2O + Neurosporene => Chloroxanthin in the cytosol. lycopene hydro-lyase (1-hydroxy-1,2-dihydrolycopene-forming) (EC 4.2.1.131), encoded by NC_019748_1_2603259_2602465. KEGG R07532; MetaNetX MNXR111153.
- H2O + Spheroidene <=> Hydroxyspheroidene in the cytosol. lycopene hydro-lyase (1-hydroxy-1,2-dihydrolycopene-forming) (EC 4.2.1.131), encoded by NC_019748_1_2603259_2602465. KEGG R07536; MetaNetX MNXR111157.
- H2O + Spheroidenone <=> Hydroxyspheroidenone in the cytosol. lycopene hydro-lyase (1-hydroxy-1,2-dihydrolycopene-forming) (EC 4.2.1.131), encoded by NC_019748_1_2603259_2602465. KEGG R07539; MetaNetX MNXR111160.
- H2O + Chlorobactene => Hydroxychlorobactene in the cytosol. lycopene hydro-lyase (1-hydroxy-1,2-dihydrolycopene-forming) (EC 4.2.1.131), encoded by NC_019748_1_2603259_2602465. KEGG R07543; MetaNetX MNXR111164.